One subsystem of Mus musculus (SchroederLabWSU/ecMMU1868-TPS), a genome-scale metabolic model of Mus musculus: 84 reactions and 38 genes.

reaction | equation | compartment | EC | gene rule | PMID
HMR 6975 | S-Adenosyl-L-Methionine + Peptidyl-L-Lysine + 14.703 prot_M4KB43 → Protein N6-Methyl-L-Lysine + S-Adenosyl-L-Homocysteine + H+ | cytoplasm | - | Kmt2e | -
HMR 6975 | S-Adenosyl-L-Methionine + Peptidyl-L-Lysine + 47.8115 prot_P55200 → Protein N6-Methyl-L-Lysine + S-Adenosyl-L-Homocysteine + H+ | cytoplasm | - | Kmt2a | -
HMR 6975 | S-Adenosyl-L-Methionine + Peptidyl-L-Lysine + 23.0905 prot_Q6Q783 → Protein N6-Methyl-L-Lysine + S-Adenosyl-L-Homocysteine + H+ | cytoplasm | - | Kmt5c | -
HMR 6975 | S-Adenosyl-L-Methionine + Peptidyl-L-Lysine + 70.8626 prot_B2RXP3 → Protein N6-Methyl-L-Lysine + S-Adenosyl-L-Homocysteine + H+ | cytoplasm | - | Setdb2 | -
HMR 6975 | S-Adenosyl-L-Methionine + Peptidyl-L-Lysine + 13.0577 prot_Q8CFT2 → Protein N6-Methyl-L-Lysine + S-Adenosyl-L-Homocysteine + H+ | cytoplasm | - | Setd1b | -
HMR 6975 | S-Adenosyl-L-Methionine + Peptidyl-L-Lysine + 6.06814 prot_D3YYC3 → Protein N6-Methyl-L-Lysine + S-Adenosyl-L-Homocysteine + H+ | cytoplasm | - | Setdb1 | -
HMR 6975 | S-Adenosyl-L-Methionine + Peptidyl-L-Lysine + 7.81909 prot_Q8VHL1 → Protein N6-Methyl-L-Lysine + S-Adenosyl-L-Homocysteine + H+ | cytoplasm | - | Setd7 | -
HMR 6975 | S-Adenosyl-L-Methionine + Peptidyl-L-Lysine + 2.97597 prot_D3Z197 → Protein N6-Methyl-L-Lysine + S-Adenosyl-L-Homocysteine + H+ | cytoplasm | - | Nsd3 | -
HMR 6975 | S-Adenosyl-L-Methionine + Peptidyl-L-Lysine + 2.4264 prot_A0A0R4J074 → Protein N6-Methyl-L-Lysine + S-Adenosyl-L-Homocysteine + H+ | cytoplasm | - | Suv39h2 | -
HMR 6975 | S-Adenosyl-L-Methionine + Peptidyl-L-Lysine + 31.8628 prot_A0A286YE36 → Protein N6-Methyl-L-Lysine + S-Adenosyl-L-Homocysteine + H+ | cytoplasm | - | Nsd1 | -
HMR 6975 | S-Adenosyl-L-Methionine + Peptidyl-L-Lysine + 34.4997 prot_A0A0A0MQ73 → Protein N6-Methyl-L-Lysine + S-Adenosyl-L-Homocysteine + H+ | cytoplasm | - | Kmt2d | -
HMR 6975 | S-Adenosyl-L-Methionine + Peptidyl-L-Lysine + 44.8015 prot_F8WI37 → Protein N6-Methyl-L-Lysine + S-Adenosyl-L-Homocysteine + H+ | cytoplasm | - | Kmt2c | -
HMR 6975 | S-Adenosyl-L-Methionine + Peptidyl-L-Lysine + 4.44292 prot_Q80UJ9 → Protein N6-Methyl-L-Lysine + S-Adenosyl-L-Homocysteine + H+ | cytoplasm | - | Setmar | -
HMR 6975 | S-Adenosyl-L-Methionine + Peptidyl-L-Lysine + 1.41216 prot_A0A0A6YWA0 → Protein N6-Methyl-L-Lysine + S-Adenosyl-L-Homocysteine + H+ | cytoplasm | - | Ehmt1 | -
HMR 6975 | S-Adenosyl-L-Methionine + Peptidyl-L-Lysine + 15.9724 prot_E9Q5F9 → Protein N6-Methyl-L-Lysine + S-Adenosyl-L-Homocysteine + H+ | cytoplasm | - | Setd2 | -
HMR 6975 | S-Adenosyl-L-Methionine + Peptidyl-L-Lysine + 0.0150009 prot_A0A0G2JGZ8 → Protein N6-Methyl-L-Lysine + S-Adenosyl-L-Homocysteine + H+ | cytoplasm | - | Kmt5a | -
HMR 6975 | S-Adenosyl-L-Methionine + Peptidyl-L-Lysine + 3.18242 prot_Q3TIF7 → Protein N6-Methyl-L-Lysine + S-Adenosyl-L-Homocysteine + H+ | cytoplasm | - | Smyd3 | -
HMR 6975 | S-Adenosyl-L-Methionine + Peptidyl-L-Lysine + 0.551132 prot_A2CG77 → Protein N6-Methyl-L-Lysine + S-Adenosyl-L-Homocysteine + H+ | cytoplasm | - | Ehmt2 | -
HMR 6975 | S-Adenosyl-L-Methionine + Peptidyl-L-Lysine + 134.382 prot_E9PYH6 → Protein N6-Methyl-L-Lysine + S-Adenosyl-L-Homocysteine + H+ | cytoplasm | - | Setd1a | -
HMR 6975 | S-Adenosyl-L-Methionine + Peptidyl-L-Lysine + 2.27167 prot_A2AC19 → Protein N6-Methyl-L-Lysine + S-Adenosyl-L-Homocysteine + H+ | cytoplasm | - | Suv39h1 | -
HMR 6975 | S-Adenosyl-L-Methionine + Peptidyl-L-Lysine + 11.5937 prot_E9Q6I8 → Protein N6-Methyl-L-Lysine + S-Adenosyl-L-Homocysteine + H+ | cytoplasm | - | Dot1l | -
HMR 6975 | S-Adenosyl-L-Methionine + Peptidyl-L-Lysine + 26.1953 prot_F6W623 → Protein N6-Methyl-L-Lysine + S-Adenosyl-L-Homocysteine + H+ | cytoplasm | - | Kmt2b | -
HMR 6975 | S-Adenosyl-L-Methionine + Peptidyl-L-Lysine + 2.87099 prot_Q8BVE8 → Protein N6-Methyl-L-Lysine + S-Adenosyl-L-Homocysteine + H+ | cytoplasm | - | Nsd2 | -
HMR 6975 | S-Adenosyl-L-Methionine + Peptidyl-L-Lysine + 4.00353 prot_Q3U8K7 → Protein N6-Methyl-L-Lysine + S-Adenosyl-L-Homocysteine + H+ | cytoplasm | - | Kmt5b | -
HMR 6975 | S-Adenosyl-L-Methionine + Peptidyl-L-Lysine + 47.3271 prot_Q99MY8 → Protein N6-Methyl-L-Lysine + S-Adenosyl-L-Homocysteine + H+ | cytoplasm | - | Ash1l | -
S-Adenosyl-L-Methionine:Cytochrome-C-L-Lysine N6-Methyltransferase | Protein N6,N6-Dimethyl-L-Lysine + S-Adenosyl-L-Methionine + 14.703 prot_M4KB43 → Protein N6,N6,N6-Trimethyl-L-Lysine + S-Adenosyl-L-Homocysteine | cytoplasm | - | Kmt2e | -
S-Adenosyl-L-Methionine:Cytochrome-C-L-Lysine N6-Methyltransferase | Protein N6,N6-Dimethyl-L-Lysine + S-Adenosyl-L-Methionine + 47.8115 prot_P55200 → Protein N6,N6,N6-Trimethyl-L-Lysine + S-Adenosyl-L-Homocysteine | cytoplasm | - | Kmt2a | -
S-Adenosyl-L-Methionine:Cytochrome-C-L-Lysine N6-Methyltransferase | Protein N6,N6-Dimethyl-L-Lysine + S-Adenosyl-L-Methionine + 23.0905 prot_Q6Q783 → Protein N6,N6,N6-Trimethyl-L-Lysine + S-Adenosyl-L-Homocysteine | cytoplasm | - | Kmt5c | -
S-Adenosyl-L-Methionine:Cytochrome-C-L-Lysine N6-Methyltransferase | Protein N6,N6-Dimethyl-L-Lysine + S-Adenosyl-L-Methionine + 70.8626 prot_B2RXP3 → Protein N6,N6,N6-Trimethyl-L-Lysine + S-Adenosyl-L-Homocysteine | cytoplasm | - | Setdb2 | -
S-Adenosyl-L-Methionine:Cytochrome-C-L-Lysine N6-Methyltransferase | Protein N6,N6-Dimethyl-L-Lysine + S-Adenosyl-L-Methionine + 13.0577 prot_Q8CFT2 → Protein N6,N6,N6-Trimethyl-L-Lysine + S-Adenosyl-L-Homocysteine | cytoplasm | - | Setd1b | -
S-Adenosyl-L-Methionine:Cytochrome-C-L-Lysine N6-Methyltransferase | Protein N6,N6-Dimethyl-L-Lysine + S-Adenosyl-L-Methionine + 6.06814 prot_D3YYC3 → Protein N6,N6,N6-Trimethyl-L-Lysine + S-Adenosyl-L-Homocysteine | cytoplasm | - | Setdb1 | -
S-Adenosyl-L-Methionine:Cytochrome-C-L-Lysine N6-Methyltransferase | Protein N6,N6-Dimethyl-L-Lysine + S-Adenosyl-L-Methionine + 7.81909 prot_Q8VHL1 → Protein N6,N6,N6-Trimethyl-L-Lysine + S-Adenosyl-L-Homocysteine | cytoplasm | - | Setd7 | -
S-Adenosyl-L-Methionine:Cytochrome-C-L-Lysine N6-Methyltransferase | Protein N6,N6-Dimethyl-L-Lysine + S-Adenosyl-L-Methionine + 2.97597 prot_D3Z197 → Protein N6,N6,N6-Trimethyl-L-Lysine + S-Adenosyl-L-Homocysteine | cytoplasm | - | Nsd3 | -
S-Adenosyl-L-Methionine:Cytochrome-C-L-Lysine N6-Methyltransferase | Protein N6,N6-Dimethyl-L-Lysine + S-Adenosyl-L-Methionine + 2.4264 prot_A0A0R4J074 → Protein N6,N6,N6-Trimethyl-L-Lysine + S-Adenosyl-L-Homocysteine | cytoplasm | - | Suv39h2 | -
S-Adenosyl-L-Methionine:Cytochrome-C-L-Lysine N6-Methyltransferase | Protein N6,N6-Dimethyl-L-Lysine + S-Adenosyl-L-Methionine + 31.8628 prot_A0A286YE36 → Protein N6,N6,N6-Trimethyl-L-Lysine + S-Adenosyl-L-Homocysteine | cytoplasm | - | Nsd1 | -
S-Adenosyl-L-Methionine:Cytochrome-C-L-Lysine N6-Methyltransferase | Protein N6,N6-Dimethyl-L-Lysine + S-Adenosyl-L-Methionine + 34.4997 prot_A0A0A0MQ73 → Protein N6,N6,N6-Trimethyl-L-Lysine + S-Adenosyl-L-Homocysteine | cytoplasm | - | Kmt2d | -
S-Adenosyl-L-Methionine:Cytochrome-C-L-Lysine N6-Methyltransferase | Protein N6,N6-Dimethyl-L-Lysine + S-Adenosyl-L-Methionine + 44.8015 prot_F8WI37 → Protein N6,N6,N6-Trimethyl-L-Lysine + S-Adenosyl-L-Homocysteine | cytoplasm | - | Kmt2c | -
S-Adenosyl-L-Methionine:Cytochrome-C-L-Lysine N6-Methyltransferase | Protein N6,N6-Dimethyl-L-Lysine + S-Adenosyl-L-Methionine + 4.44292 prot_Q80UJ9 → Protein N6,N6,N6-Trimethyl-L-Lysine + S-Adenosyl-L-Homocysteine | cytoplasm | - | Setmar | -
S-Adenosyl-L-Methionine:Cytochrome-C-L-Lysine N6-Methyltransferase | Protein N6,N6-Dimethyl-L-Lysine + S-Adenosyl-L-Methionine + 1.41216 prot_A0A0A6YWA0 → Protein N6,N6,N6-Trimethyl-L-Lysine + S-Adenosyl-L-Homocysteine | cytoplasm | - | Ehmt1 | -
S-Adenosyl-L-Methionine:Cytochrome-C-L-Lysine N6-Methyltransferase | Protein N6,N6-Dimethyl-L-Lysine + S-Adenosyl-L-Methionine + 15.9724 prot_E9Q5F9 → Protein N6,N6,N6-Trimethyl-L-Lysine + S-Adenosyl-L-Homocysteine | cytoplasm | - | Setd2 | -
S-Adenosyl-L-Methionine:Cytochrome-C-L-Lysine N6-Methyltransferase | Protein N6,N6-Dimethyl-L-Lysine + S-Adenosyl-L-Methionine + 0.0150009 prot_A0A0G2JGZ8 → Protein N6,N6,N6-Trimethyl-L-Lysine + S-Adenosyl-L-Homocysteine | cytoplasm | - | Kmt5a | -
S-Adenosyl-L-Methionine:Cytochrome-C-L-Lysine N6-Methyltransferase | Protein N6,N6-Dimethyl-L-Lysine + S-Adenosyl-L-Methionine + 3.18242 prot_Q3TIF7 → Protein N6,N6,N6-Trimethyl-L-Lysine + S-Adenosyl-L-Homocysteine | cytoplasm | - | Smyd3 | -
S-Adenosyl-L-Methionine:Cytochrome-C-L-Lysine N6-Methyltransferase | Protein N6,N6-Dimethyl-L-Lysine + S-Adenosyl-L-Methionine + 0.551132 prot_A2CG77 → Protein N6,N6,N6-Trimethyl-L-Lysine + S-Adenosyl-L-Homocysteine | cytoplasm | - | Ehmt2 | -
S-Adenosyl-L-Methionine:Cytochrome-C-L-Lysine N6-Methyltransferase | Protein N6,N6-Dimethyl-L-Lysine + S-Adenosyl-L-Methionine + 134.382 prot_E9PYH6 → Protein N6,N6,N6-Trimethyl-L-Lysine + S-Adenosyl-L-Homocysteine | cytoplasm | - | Setd1a | -
S-Adenosyl-L-Methionine:Cytochrome-C-L-Lysine N6-Methyltransferase | Protein N6,N6-Dimethyl-L-Lysine + S-Adenosyl-L-Methionine + 2.27167 prot_A2AC19 → Protein N6,N6,N6-Trimethyl-L-Lysine + S-Adenosyl-L-Homocysteine | cytoplasm | - | Suv39h1 | -
S-Adenosyl-L-Methionine:Cytochrome-C-L-Lysine N6-Methyltransferase | Protein N6,N6-Dimethyl-L-Lysine + S-Adenosyl-L-Methionine + 11.5937 prot_E9Q6I8 → Protein N6,N6,N6-Trimethyl-L-Lysine + S-Adenosyl-L-Homocysteine | cytoplasm | - | Dot1l | -
S-Adenosyl-L-Methionine:Cytochrome-C-L-Lysine N6-Methyltransferase | Protein N6,N6-Dimethyl-L-Lysine + S-Adenosyl-L-Methionine + 26.1953 prot_F6W623 → Protein N6,N6,N6-Trimethyl-L-Lysine + S-Adenosyl-L-Homocysteine | cytoplasm | - | Kmt2b | -
S-Adenosyl-L-Methionine:Cytochrome-C-L-Lysine N6-Methyltransferase | Protein N6,N6-Dimethyl-L-Lysine + S-Adenosyl-L-Methionine + 2.87099 prot_Q8BVE8 → Protein N6,N6,N6-Trimethyl-L-Lysine + S-Adenosyl-L-Homocysteine | cytoplasm | - | Nsd2 | -
S-Adenosyl-L-Methionine:Cytochrome-C-L-Lysine N6-Methyltransferase | Protein N6,N6-Dimethyl-L-Lysine + S-Adenosyl-L-Methionine + 4.00353 prot_Q3U8K7 → Protein N6,N6,N6-Trimethyl-L-Lysine + S-Adenosyl-L-Homocysteine | cytoplasm | - | Kmt5b | -
S-Adenosyl-L-Methionine:Cytochrome-C-L-Lysine N6-Methyltransferase | Protein N6,N6-Dimethyl-L-Lysine + S-Adenosyl-L-Methionine + 47.3271 prot_Q99MY8 → Protein N6,N6,N6-Trimethyl-L-Lysine + S-Adenosyl-L-Homocysteine | cytoplasm | - | Ash1l | -
Acetylation of Lysine | Acetyl Coenzyme A [mitochondrion] + L-Lysine [mitochondrion] + 0.910841 prot_standard [cytoplasm] → Acetyl-L-Lysine [mitochondrion] + CoA [mitochondrion] + H+ [mitochondrion] | several | - | - | -
L-lysine oxidase, peroxisomal | H2O [peroxisome] + L-Lysine [peroxisome] + Oxygen [peroxisome] + 0.910841 prot_standard [cytoplasm] → 6-Amino-2-Oxohexanoic Acid [peroxisome] + Hydrogen Peroxide [peroxisome] + Ammonium [peroxisome] | several | 1.4.3.14 | - | -
PPD2CSPp | 6-Amino-2-Oxohexanoic Acid [peroxisome] + 0.910841 prot_standard [cytoplasm] → 1-Piperideine-2-Carboxylate [peroxisome] + H2O [peroxisome] | several | - | - | -
Delta1-piperideine-2-carboxylate reductase, perixosomal | 1-Piperideine-2-Carboxylate [peroxisome] + H+ [peroxisome] + NADH [peroxisome] + 0.910841 prot_standard [cytoplasm] → L-Pipecolic Acid [peroxisome] + NAD+ [peroxisome] | several | 1.5.1.1, 1.5.1.21 | - | -
L-pipecolate oxidase, peroxisomal | L-Pipecolic Acid [peroxisome] + Oxygen [peroxisome] + 0.64443 prot_Q3UEJ8 [cytoplasm] → Hydrogen Peroxide [peroxisome] + H+ [peroxisome] + 1-Piperideine-6-Carboxylate [peroxisome] | several | 1.5.3.7 | Pipox | -
L-2-aminoadipate shuttle (cytosol/mitochondria) | L-2-Aminoadipate [cytoplasm] + 2-Oxoglutarate [mitochondrion] + 17.2077 prot_B6CI26 [cytoplasm] → L-2-Aminoadipate [mitochondrion] + 2-Oxoglutarate [cytoplasm] | several | - | Slc25a21 | -
L-2-Aminoadipate:2-oxoglutarate aminotransferase Lysine biosynthesis / Lysine degradation EC:2.6.1.39 | L-2-Aminoadipate [mitochondrion] + 2-Oxoglutarate [mitochondrion] + 25.3585 prot_Q3UNS8 [cytoplasm] → 2-Oxoadipate [mitochondrion] + L-Glutamate [mitochondrion] | several | 2.6.1.39 | Aadat | -
2-Oxoadipate:lipoamde 2-oxidoreductase(decarboxylating and acceptor-succinylating) (mitochondria) | 2-Oxoadipate [mitochondrion] + CoA [mitochondrion] + NAD+ [mitochondrion] + 0.00198307 prot_A0A1Y7VN44 [cytoplasm] + 0.00711995 prot_A2AWH7 [cytoplasm] + 0.0168703 prot_Q3TIE8 [cytoplasm] + 0.035981 prot_Q60597 [cytoplasm] → CO2 [mitochondrion] + Glutaryl Coenzyme A [mitochondrion] + NADH [mitochondrion] | several | 1.2.1.52, 1.2.4.2, 1.8.1.4, 2.3.1.61 | Ogdh and Dld and Pdhx and Dlst | -
Formation of Glutaconyl Coenzyme A | FAD [mitochondrion] + Glutaryl Coenzyme A [mitochondrion] + 0.910841 prot_standard [cytoplasm] → FADH2 [mitochondrion] + Glutaconyl Coenzyme A [mitochondrion] | several | - | - | -
Formation of Glutaconic Acid | Glutaconyl Coenzyme A [mitochondrion] + H2O [mitochondrion] + 0.910841 prot_standard [cytoplasm] → CoA [mitochondrion] + Glutaconate [mitochondrion] + H+ [mitochondrion] | several | - | - | -
Acyl Coenzyme A Dehydrogenase for Glutaryl Coenzyme A, Forming Trans-Delta-2-Glutaryl Coenzyme A | FAD [mitochondrion] + Glutaryl Coenzyme A [mitochondrion] + 0.910841 prot_standard [cytoplasm] → FADH2 [mitochondrion] + Trans-Delta-2-Glutaryl Coenzyme A [mitochondrion] | several | - | - | -
Acyl Coenzyme A Dehydrogenase for Glutaryl Coenzyme A, Forming 3-Hydroxy-Glutaryl Coenzyme A | H2O [mitochondrion] + 0.910841 prot_standard [cytoplasm] + Trans-Delta-2-Glutaryl Coenzyme A [mitochondrion] → 3-Hydroxy-Glutaryl Coenzyme A [mitochondrion] | several | - | - | -
Formation of 3-Hydroxy-Glutarate | 3-Hydroxy-Glutaryl Coenzyme A [mitochondrion] + H2O [mitochondrion] + 0.910841 prot_standard [cytoplasm] → 3-Hydroxy-Glutarate [mitochondrion] + CoA [mitochondrion] + H+ [mitochondrion] | several | - | - | -
L-2-Aminoadipate:2-oxoglutarate aminotransferase Lysine biosynthesis / Lysine degradation EC:2.6.1.39 (reversible) | 2-Oxoadipate [mitochondrion] + L-Glutamate [mitochondrion] + 0.0927536 prot_Q3UNS8 [cytoplasm] → L-2-Aminoadipate [mitochondrion] + 2-Oxoglutarate [mitochondrion] | several | 2.6.1.39 | Aadat | -
Saccharopine dehydrogenase (NADP, L-lysine forming), mitochondrial | 2-Oxoglutarate [mitochondrion] + H+ [mitochondrion] + L-Lysine [mitochondrion] + NADPH [mitochondrion] + 0.213666 prot_Q3UEQ9 [cytoplasm] → H2O [mitochondrion] + NADP+ [mitochondrion] + L-Saccharopinate [mitochondrion] | several | 1.5.1.8 | Aass | -
Saccharopine dehydrogenase (NAD, L-glutamate forming), mitochondrial | H2O [mitochondrion] + NADP+ [mitochondrion] + 0.213666 prot_Q3UEQ9 [cytoplasm] + L-Saccharopinate [mitochondrion] → L-Allysine [mitochondrion] + L-Glutamate [mitochondrion] + H+ [mitochondrion] + NADPH [mitochondrion] | several | 1.5.1.10, 1.5.1.9 | Aass | -
L-aminoadipate-semialdehyde dehydrogenase (NADH), mitochondrial | L-Allysine [mitochondrion] + H2O [mitochondrion] + NAD+ [mitochondrion] + 0.910841 prot_standard [cytoplasm] → L-2-Aminoadipate [mitochondrion] + 2 H+ [mitochondrion] + NADH [mitochondrion] | several | 1.2.1.31 | - | -
N6-(L-1,3-Dicarboxypropyl)-L-lysine:NAD+ oxidoreductase; N6-(L-1,3-Dicarboxypropyl)-L-lysine:NAD+ oxidoreductase (L-glutamate-forming) Lysine degradation EC:1.5.1.9 (reversible) | L-Allysine [mitochondrion] + L-Glutamate [mitochondrion] + H+ [mitochondrion] + NADH [mitochondrion] + 0.213666 prot_Q3UEQ9 [cytoplasm] → H2O [mitochondrion] + NAD+ [mitochondrion] + L-Saccharopinate [mitochondrion] | several | 1.5.1.9 | Aass | -
N6-(L-1,3-Dicarboxypropyl)-L-lysine:NAD+ oxidoreductase; N6-(L-1,3-Dicarboxypropyl)-L-lysine:NAD+ oxidoreductase (L-glutamate-forming) Lysine degradation EC:1.5.1.9 | H2O [mitochondrion] + NAD+ [mitochondrion] + 0.213666 prot_Q3UEQ9 [cytoplasm] + L-Saccharopinate [mitochondrion] → L-Allysine [mitochondrion] + L-Glutamate [mitochondrion] + H+ [mitochondrion] + NADH [mitochondrion] | several | 1.5.1.9 | Aass | -
2 aminoadipate transaminase (reversible) | L-2-Aminoadipate + 2-Oxoglutarate + 25.3585 prot_Q3UNS8 → 2-Oxoadipate + L-Glutamate | cytoplasm | 2.6.1.39 | Aadat | -
2 aminoadipate transaminase | 2-Oxoadipate + L-Glutamate + 0.0927536 prot_Q3UNS8 → L-2-Aminoadipate + 2-Oxoglutarate | cytoplasm | 2.6.1.39 | Aadat | -
4-Trimethylammoniobutanoate,2-oxoglutarate:oxygen oxidoreductase (3-hydroxylating) | 4-(Trimethylammonio)Butanoate + 2-Oxoglutarate + Oxygen + 2.43459 prot_Q924Y0 → CO2 + L-Carnitine + Succinate | cytoplasm | 1.14.11.1 | Bbox1 | -
Trimethyllysine dioxygenase | 2-Oxoglutarate + Oxygen + 162.181 prot_Q91ZE0 + N6,N6,N6-Trimethyl-L-Lysine → 3-Hydroxy-N6,N6,N6-Trimethyl-L-Lysine + CO2 + Succinate | cytoplasm | 1.14.11.8 | Tmlhe | -
Glycine hydroxymethyltransferase | 3-Hydroxy-N6,N6,N6-Trimethyl-L-Lysine + H+ + 263.071 prot_G3UZZ9 → 4-Trimethylammoniobutanal + Glycine | cytoplasm | 4.1.2.- | Shmt1 | -
4-trimethylaminobutyraldehyde dehydrogenase | 4-Trimethylammoniobutanal + H2O + NAD+ + 0.2203 prot_A7VL18 → 4-(Trimethylammonio)Butanoate + 2 H+ + NADH | cytoplasm | 1.2.1.47 | Aldh9a1 | -
Hydroxylation of 2-Oxoadipate | 2-Oxoadipate + H+ + NADH + 0.910841 prot_standard → 2-Hydroxyadipic Acid + NAD+ | cytoplasm | - | - | -
Hydroxylation of 2-Oxoadipate (reversible) | 2-Hydroxyadipic Acid + NAD+ + 0.910841 prot_standard → 2-Oxoadipate + H+ + NADH | cytoplasm | - | - | -
AAPSAS | H2O + H+ + 0.910841 prot_standard + 1-Piperideine-6-Carboxylate → L-Allysine | cytoplasm | 1.2.1.31, 1.4.1.18 | - | -
AAPSAS (reversible) | L-Allysine + 0.910841 prot_standard → H2O + H+ + 1-Piperideine-6-Carboxylate | cytoplasm | 1.2.1.31, 1.4.1.18 | - | -
L-aminoadipate-semialdehyde dehydrogenase (NADH) | L-Allysine + H2O + NAD+ + 0.0135648 prot_E9Q1G1 → L-2-Aminoadipate + 2 H+ + NADH | cytoplasm | 1.2.1.31 | Aldh7a1 | -
Hydrolysis of Acetyl-Lysine | Acetyl-L-Lysine + H2O + 0.910841 prot_standard → Acetate + L-Lysine | cytoplasm | - | - | -
Hydrolysis of Acetyl-Lysine (reversible) | Acetate + L-Lysine + 0.910841 prot_standard → Acetyl-L-Lysine + H2O | cytoplasm | - | - | -
Formation of Homocitrulline | Carbamoyl Phosphate + L-Lysine + 0.910841 prot_standard → H+ + Homocitrulline + Orthophosphate | cytoplasm | - | - | -
Formation of Homocitrulline (reversible) | H+ + Homocitrulline + Orthophosphate + 0.910841 prot_standard → Carbamoyl Phosphate + L-Lysine | cytoplasm | - | - | -

Subsystem: Lysine metabolism